SynechocystisPCC6803 (AuReMe/aureme_docker): Streptomycin biosynthesis
Organism: Synechocystis sp. PCC 6803
7 reactions and 13 genes.
The model file names no subsystems; reactions are grouped by the subsystem or pathway that their identifiers have in BiGG, VMH, KEGG or MetaCyc, so a group may be only a fragment of its pathway.

- D-Glucose_cyt + ATP_cyt → D-Glucose 6-phosphate_cyt + ADP_cyt in the cytosol. R222, encoded by (sll0593) or (slr0329).
- D-Glucose 6-phosphate_cyt → 1D-myo-Inositol 3-phosphate_cyt in the cytosol. R306, encoded by (sll1722) or (sll1981).
- H2O_cyt + 1D-myo-Inositol 3-phosphate_cyt → Orthophosphate_cyt + myo-Inositol_cyt in the cytosol. R309, encoded by (sll1329) or (sll1383) or (sll1959).
- D-Glucose 1-phosphate_cyt + dTTP_cyt → Diphosphate_cyt + dTDP-glucose_cyt in the cytosol. R248, encoded by sll0207.
- dTDP-glucose_cyt → H2O_cyt + 4,6-Dideoxy-4-oxo-dTDP-D-glucose_cyt in the cytosol. R254, encoded by (slr0809) or (slr0836).
- 4,6-Dideoxy-4-oxo-dTDP-D-glucose_cyt → dTDP-4-dehydro-6-deoxy-L-mannose_cyt in the cytosol. R256, encoded by (slr0985) or (slr1933).
- NADPH_cyt + H+_cyt + dTDP-4-dehydro-6-deoxy-L-mannose_cyt → dTDP-6-deoxy-L-mannose_cyt + NADP+_cyt in the cytosol. R257, encoded by sll1395.

Genes: sll0593, slr0329, sll0207, slr0809, slr0836, slr0985, slr1933, sll1395, sll1722, sll1981, sll1329, sll1383, sll1959